Model Exported from COBRA Toolbox (Sami990/Methanogens): Drug metabolism - other enzymes
Organism: an organism or community that the file does not name
6 reactions.

1. 5-fluorouridine monophosphate:diphosphate phospho-alpha-D-ribosyl-transferase (R08231), EC 2.4.2.10
   5-Phospho-alpha-D-ribose 1-diphosphate; 5-Phosphoribosyl diphosphate; 5-Phosphoribosyl 1-pyrophosphate; PRPP + 5-FU; Fluorouracil; 5-Fluorouracil ⇌ Diphosphate; Diphosphoric acid; Pyrophosphate; Pyrophosphoric acid; PPi + 5-Fluorouridine monophosphate  (cytoplasm)

2. inosine triphosphate pyrophosphatase (R08243), EC 3.6.1.66
   H2O; Water + 6-Mercaptopurine ribonucleoside triphosphate; 6-Thioinosine-5'-triphosphate ⇌ Diphosphate; Diphosphoric acid; Pyrophosphate; Pyrophosphoric acid; PPi + 6-Thioinosine-5'-monophosphate; 9-(5-Phospho-1-ribofuranosyl)-6-mercaptopurine  (cytoplasm)

3. 6-thioxanthine 5'-monophosphate:L-glutamine amido-ligase (AMP-forming) (R08244), EC 6.3.5.2
   H2O; Water + ATP; Adenosine 5'-triphosphate + L-Glutamine; L-2-Aminoglutaramic acid + 6-Thioxanthine 5'-monophosphate ⇌ Diphosphate; Diphosphoric acid; Pyrophosphate; Pyrophosphoric acid; PPi + AMP; Adenosine 5'-monophosphate; Adenylic acid; Adenylate; 5'-AMP; 5'-Adenylic acid; 5'-Adenosine monophosphate; Adenosine 5'-phosphate + L-Glutamate; L-Glutamic acid; L-Glutaminic acid; Glutamate + 6-Thioguanosine monophosphate  (cytoplasm)

4. 5-fluorodeoxyuridine-triphosphate diphosphohydrolase (R11896), EC 3.6.1.23
   H2O; Water + 5-Fluorodeoxyuridine triphosphate ⇌ Diphosphate; Diphosphoric acid; Pyrophosphate; Pyrophosphoric acid; PPi + 5-Fluorodeoxyuridine monophosphate  (cytoplasm)

5. ATP:5-fluorouridine-diphosphate phosphotransferase (R11894), EC 2.7.4.6
   ATP; Adenosine 5'-triphosphate + 5-Fluorouridine diphosphate ⇌ ADP; Adenosine 5'-diphosphate + 5-Fluorouridine triphosphate  (cytoplasm)

6. ATP:5-fluorodeoxyuridine-diphosphate phosphotransferase (R11895), EC 2.7.4.6
   ATP; Adenosine 5'-triphosphate + 5-Fluorodeoxyuridine diphosphate ⇌ ADP; Adenosine 5'-diphosphate + 5-Fluorodeoxyuridine triphosphate  (cytoplasm)